Pentose phosphate pathway in Rhodothermus marinus DSM 4252
Subsystem of KBase model GCF_000024845.1, a genome-scale metabolic model of Rhodothermus marinus DSM 4252. It holds 14 reactions and 15 genes.
The model file names no subsystems; reactions are grouped by the subsystem or pathway that their identifiers have in BiGG, VMH, KEGG or MetaCyc, so a group may be only a fragment of its pathway.

- ATP + D-Ribose ⇌ ADP + H+ + ribose-5-phosphate in the cytosol. ATP:D-ribose 5-phosphotransferase (EC 2.7.1.15), encoded by RMAR_RS07550.
- ribose-5-phosphate ⇌ D-Ribulose5-phosphate in the cytosol. D-ribose-5-phosphate aldose-ketose-isomerase (EC 5.3.1.6), encoded by RMAR_RS02290.
- D-Ribulose5-phosphate ⇌ D-Xylulose5-phosphate in the cytosol. D-Ribulose-5-phosphate 3-epimerase (EC 5.1.3.1), encoded by RMAR_RS10210.
- Glyceraldehyde3-phosphate + Sedoheptulose7-phosphate ⇌ ribose-5-phosphate + D-Xylulose5-phosphate in the cytosol. Sedoheptulose-7-phosphate:D-glyceraldehyde-3-phosphate glycolaldehyde transferase (EC 2.2.1.1), encoded by RMAR_RS02360.
- ATP + ribose-5-phosphate ⇌ AMP + H+ + PRPP in the cytosol. ATP:D-ribose-5-phosphate diphosphotransferase (EC 2.7.6.1), encoded by RMAR_RS12060.
- ATP + 2-keto-3-deoxygluconate ⇌ ADP + H+ + 2-Keto-3-deoxy-6-phosphogluconate in the cytosol. ATP:2-dehydro-3-deoxy-D-gluconate 6-phosphotransferase (EC 2.7.1.178, 2.7.1.45), encoded by RMAR_RS11355 and RMAR_RS05770.
- 2-Keto-3-deoxy-6-phosphogluconate ⇌ Pyruvate + Glyceraldehyde3-phosphate in the cytosol. 2-dehydro-3-deoxy-D-gluconate-6-phosphate D-glyceraldehyde-3-phosphate-lyase (EC 4.1.2.-, 4.1.2.14), encoded by RMAR_RS05765 and RMAR_RS11360.
- Glyceraldehyde3-phosphate + Sedoheptulose7-phosphate ⇌ D-fructose-6-phosphate + D-Erythrose4-phosphate in the cytosol. sedoheptulose-7-phosphate:D-glyceraldehyde-3-phosphate glyceronetransferase (EC 2.2.1.2), encoded by RMAR_RS02365.
- deoxyribose-5-phosphate ⇌ Acetaldehyde + Glyceraldehyde3-phosphate in the cytosol. 2-deoxy-D-ribose-5-phosphate acetaldehyde-lyase (D-glyceraldehyde-3-phosphate-forming) (EC 4.1.2.4), encoded by RMAR_RS05245.
- ADP + H+ + deoxyribose-5-phosphate ⇌ ATP + Thyminose in the cytosol. Deoxyribokinase (EC 2.7.1.15), encoded by RMAR_RS07550.
- ATP + GLCN ⇌ ADP + H+ + 6-Phospho-D-gluconate in the cytosol. ATP:D-Gluconate 6-phosphotransferase (EC 2.7.1.12), encoded by RMAR_RS02775.
- NADP + 6-Phospho-D-gluconate → NADPH + CO2 + D-Ribulose5-phosphate in the cytosol. 6-Phospho-D-gluconate:NADP+ 2-oxidoreductase (decarboxylating) (EC 1.1.1.351, 1.1.1.44), encoded by RMAR_RS11475.
- NADP + beta-D-Glucose 6-phosphate ⇌ NADPH + H+ + 6-phospho-D-glucono-1-5-lactone in the cytosol. beta-D-Glucose-6-phosphate:NADP+ 1-oxoreductase (EC 1.1.1.49), encoded by RMAR_RS11465.
- H2O + 6-phospho-D-glucono-1-5-lactone → H+ + 6-Phospho-D-gluconate in the cytosol. 6-Phospho-D-glucono-1,5-lactone lactonohydrolase (EC 3.1.1.31), encoded by RMAR_RS11470.

Genes: RMAR_RS05765, RMAR_RS11360, RMAR_RS02290, RMAR_RS07550, RMAR_RS11355, RMAR_RS05770, RMAR_RS10210, RMAR_RS11470, RMAR_RS02365, RMAR_RS05245, RMAR_RS12060, RMAR_RS11475, RMAR_RS02360, RMAR_RS02775, RMAR_RS11465